bin79.mdl (vicru93/Community-scale-metabolic-modelling-in-AD): Phenylalanine metabolism
Organism: an organism or community that the file does not name
3 reactions and 14 genes.
The model file names no subsystems; reactions are grouped by the subsystem or pathway that their identifiers have in BiGG, VMH, KEGG or MetaCyc, so a group may be only a fragment of its pathway.

reaction | equation | compartment | EC | gene rule | PMID
2-phenylacetamide amidohydrolase | H2O + H+ + 2-Phenylacetamide ⇌ NH3 + PACT | cytosol | 3.5.1.4 | bin79.fa_assembly.RAST.CDS.1346_mRNA and bin79.fa_assembly.RAST.CDS.1346 | -
acetaldehyde:NAD+ oxidoreductase (CoA-acetylating) | NAD + CoA + Acetaldehyde ⇌ NADH + Acetyl-CoA + H+ | cytosol | 1.2.1.10 | bin79.fa_assembly.RAST.CDS.1649_mRNA and bin79.fa_assembly.RAST.CDS.616 and bin79.fa_assembly.RAST.CDS.616_mRNA and bin79.fa_assembly.RAST.CDS.1649 | -
L-Phenylalanine:2-oxoglutarate aminotransferase | 2-Oxoglutarate + L-Phenylalanine ⇌ L-Glutamate + Phenylpyruvate | cytosol | 2.6.1.5, 2.6.1.9, 2.6.1.58, 2.6.1.1, 2.6.1.57 | (bin79.fa_assembly.RAST.CDS.1951_mRNA and bin79.fa_assembly.RAST.CDS.1540 and bin79.fa_assembly.RAST.CDS.1540_mRNA and bin79.fa_assembly.RAST.CDS.1951) or (bin79.fa_assembly.RAST.CDS.67_mRNA and bin79.fa_assembly.RAST.CDS.67) or (bin79.fa_assembly.RAST.CDS.1590 and bin79.fa_assembly.RAST.CDS.1590_mRNA) | -